Path2Models BMID000000141463: Terpenoid backbone biosynthesis
Organism: Streptococcus pyogenes serotype M18 (strain MGAS8232)
12 reactions and 17 genes.
The model assigns no subsystems; reactions are grouped by the KEGG pathway of their KEGG reaction, so a group may be only a fragment of its pathway. Arrows are two-way because the pipeline did not curate directions.

- H(+) + CoA + (3S)-3-hydroxy-3-methylglutaryl-CoA(5-) <=> acetoacetyl-CoA(4-) + H2O + acetyl-CoA(4-) in the intracellular. acetyl-CoA:acetoacetyl-CoA C-acetyltransferase (thioester-hydrolysing, carboxymethyl-forming) (EC 2.3.3.10, 4.1.3.5), encoded by spyM18_0942.
- CoA + acetoacetyl-CoA(4-) <=> 2 acetyl-CoA(4-) in the intracellular. Acetyl-CoA:acetyl-CoA C-acetyltransferase (EC 2.3.1.16, 2.3.1.9), encoded by spyM18_0136 or spyM18_1645.
- 2 H(+) + 2 NADH(2-) + (3S)-3-hydroxy-3-methylglutaryl-CoA(5-) <=> CoA + (R)-mevalonate + 2 NAD(+) in the intracellular. (R)-Mevalonate:NAD+ oxidoreductase (CoA-acetylating) (EC 1.1.1.88), encoded by spyM18_0941 or MetaCyc_GHJG_803_MONOMER.
- H(+) + (R)-5-phosphonatomevalonate(3-) + ADP <=> ATP + (R)-mevalonate in the intracellular. ATP:(R)-mevalonate 5-phosphotransferase (EC 2.7.1.36), encoded by spyM18_0937 or MetaCyc_GHJG_799_MONOMER.
- 2 H(+) + (3S)-3-hydroxy-3-methylglutaryl-CoA(5-) + 2 NADPH <=> CoA + (R)-mevalonate + 2 NADP(+) in the intracellular. (R)-Mevalonate:NADP+ oxidoreductase (CoA acylating) (EC 1.1.1.34), encoded by spyM18_0941 or MetaCyc_GHJG_803_MONOMER.
- Dimethylallyl diphosphate <=> Isopentenyl diphosphate in the intracellular. Isopentenyl-diphosphate delta3-delta2-isomerase (EC 5.3.3.2), encoded by spyM18_0940 or MetaCyc_GHJG_802_MONOMER.
- H(+) + CO(2) + ADP + Isopentenyl diphosphate + phosphate <=> ATP + (R)-Mevalonate-5-diphosphate in the intracellular. ATP:(R)-5-diphosphomevalonate carboxy-lyase (adding ATP; isopentenyl-diphosphate-forming) (EC 4.1.1.33), encoded by spyM18_0938 or MetaCyc_GHJG_800_MONOMER.
- (R)-Mevalonate-5-diphosphate + ADP <=> H(+) + ATP + (R)-5-phosphonatomevalonate(3-) in the intracellular. ATP:(R)-5-phosphomevalonate phosphotransferase (EC 2.7.4.2), encoded by spyM18_0939 or MetaCyc_GHJG_801_MONOMER.
- Dimethylallyl diphosphate + Isopentenyl diphosphate <=> Geranyl diphosphate + diphosphate(3-) in the intracellular. GPPSYN-RXN (EC 2.5.1.1, 2.5.1.10, 2.5.1.29), encoded by spyM18_1516 or MetaCyc_GHJG_1307_MONOMER.
- Geranyl diphosphate + Isopentenyl diphosphate <=> diphosphate(3-) + Farnesyl diphosphate in the intracellular. Geranyl-diphosphate:isopentenyl-diphosphate geranyltrans-transferase (EC 2.5.1.1, 2.5.1.10, 2.5.1.29), encoded by spyM18_1516 or MetaCyc_GHJG_1307_MONOMER.
- Farnesyl diphosphate + 8 Isopentenyl diphosphate <=> 8 diphosphate(3-) + Undecaprenyl diphosphate in the intracellular. (2E,6E)-farnesyl-diphosphate:isopentenyl-diphosphate cistransferase (adding 8 isopentenyl units) (EC 2.5.1.31), encoded by spyM18_2033 or MetaCyc_GHJG_1748_MONOMER.
- Farnesyl diphosphate + Isopentenyl diphosphate <=> diphosphate(3-) + Geranylgeranyl diphosphate in the intracellular. trans,trans-Farnesyl-diphosphate:isopentenyl-diphosphate farnesyltranstransferase (EC 2.5.1.29), encoded by spyM18_1516.